65058.66 (emmamglass/Bacterial_Pathogens_GENRE_Database): Folate biosynthesis
Organism: Corynebacterium ulcerans
15 reactions and 14 genes.
The model file names no subsystems; reactions are grouped by the subsystem or pathway that their identifiers have in BiGG, VMH, KEGG or MetaCyc, so a group may be only a fragment of its pathway.
Identifiers like acry:AC20117_02905 are KEGG genes, often of other species, which seem to stand in for this genome's matching genes.

- L-Glutamine + Chorismate <=> L-Glutamate + ADC in the cytosol. Aminodeoxychorismate Synthase (EC 2.6.1.85), encoded by acry:AC20117_02905 or rha:RHA1_ro06665 or cun:Cul210932_1774.
- ATP + L-Glutamate + Tetrahydrofolate <=> THF-L-glutamate + ADP + Phosphate + H+ in the cytosol. Folylpolyglutamate synthase (EC 6.3.2.17), encoded by cun:Cul210932_1769.
- ATP + L-Glutamate <=> ADP + Phosphate + THF-L-glutamate in the cytosol. Tetrahydrofolyl-[Glu](n):L-glutamate gamma-ligase (ADP-forming) (EC 6.3.2.17), encoded by cun:Cul210932_1769.
- ATP + L-Glutamate + Dihydropteroate => Dihydrofolate + ADP + Phosphate + H+ in the cytosol. 7,8-dihydrofolate synthetase (EC 6.3.2.12, 6.3.2.17), encoded by cun:Cul210932_1769.
- ADC => Pyruvate + H+ + ABEE in the cytosol. Aminodeoxychorismate Lyase (EC 4.1.3.38), encoded by cun:Cul210932_1909.
- ABEE + 2-Amino-4-hydroxy-6-hydroxymethyl-7-8-dihydropteridinediphosphate => Dihydropteroate + PPi in the cytosol. (2-amino-4-hydroxy-7,8-dihydropteridin-6-yl)methyl-diphosphate:4-aminobenzoate 2-amino-4-hydroxydihydropteridine-6-methenyltransferase (EC 2.5.1.15), encoded by cul:CULC22_00842 or cun:Cul210932_1991.
- 6-hydroxymethyl dihydropterin + ABEE <=> H2O + Dihydropteroate in the cytosol. 2-Amino-4-hydroxy-6-hydroxymethyl-7,8-dihydropteridine:4- (EC 2.5.1.15), encoded by cul:CULC22_00842 or cun:Cul210932_1991.
- H2O + GTP => Formamidopyrimidine nucleoside triphosphate + H+ in the cytosol. Gtp 8,9-Hydrolase (EC 3.5.4.16), encoded by fnf:BSQ88_09570 or cun:Cul210932_1992.
- H2O + Formamidopyrimidine nucleoside triphosphate <=> 2,5-Diaminopyrimidine nucleoside triphosphate + Formate + H+ in the cytosol. Formamidopyrimidine Nucleoside Triphosphate Amidohydrolase (EC 3.5.4.16), encoded by fnf:BSQ88_09570 or cun:Cul210932_1992.
- 2,5-Diaminopyrimidine nucleoside triphosphate <=> 2,5-Diamino-6-(5'-triphosphoryl-3',4'-trihydroxy-2'-oxopentyl)- amino-4-oxopyrimidine in the cytosol. 2,5-Diaminopyrimidine Nucleoside Triphosphate Mutase (EC 3.5.4.16), encoded by fnf:BSQ88_09570 or cun:Cul210932_1992.
- 2,5-Diamino-6-(5'-triphosphoryl-3',4'-trihydroxy-2'-oxopentyl)- amino-4-oxopyrimidine => H2O + 7,8-Dihydroneopterin 3'-triphosphate in the cytosol. 2-Amino-4-Hydroxy-6-(Erythro-1,2,3-Trihydroxypropyl) Dihydropteridine Triphosphate Hydrolase (EC 3.5.4.16), encoded by fnf:BSQ88_09570 or cun:Cul210932_1992.
- 7,8-Dihydroneopterin 3'-triphosphate + 3 H2O => 3 Phosphate + 2 H+ + Dihydroneopterin in the cytosol. 2-Amino-4-Hydroxy-6-(Erythro-1,2,3-Trihydroxypropyl) Dihydropteridine Triphosphate Phosphohydrolase (Alkaline Optimum) (EC 3.1.3.1), encoded by llm:llmg_1854.
- Dihydroneopterin <=> Glycolaldehyde + 6-hydroxymethyl dihydropterin in the cytosol. Dihydroneopterin Aldolase (EC 4.1.2.25), encoded by cul:CULC22_02020.
- ATP + 6-hydroxymethyl dihydropterin <=> AMP + 2 H+ + 2-Amino-4-hydroxy-6-hydroxymethyl-7-8-dihydropteridinediphosphate in the cytosol. 2-amino-4-hydroxy-6-hydroxymethyldihydropteridine diphosphokinase (EC 2.7.6.3), encoded by cul:CULC22_02019.
- H2O + GTP => 8-amino-2,12,12-trihydroxy-4,4a,5a,6,9,10,11,11a,12,12a-decahydro-[1,3,2]dioxaphosphinino[4',5':5,6]pyrano[3,2-g]pteridine 2-oxide + PPi + H+ in the cytosol. Molybdenum Cofactor Biosynthesis Protein 1 (EC 4.1.99.18), encoded by mtuh:I917_06110 or thb:N186_04345.